reduced_model_S15 (LewisLabUCSD/iCHO3K): UREA CYCLE
Organism: an organism or community that the file does not name
22 reactions and 29 genes.

- l-glutamate(1-) + atp c10h12n5o13p3 => adp c10h12n5o10p2 + l-glutamate 5-phosphate in the mitochondrion. glutamate 5-kinase (m) (EC 2.7.2.11), encoded by Aldh18a1.
- H+ + NADPH + l-glutamate 5-phosphate => NADP+ + phosphate + l-glutamate 5-semialdehyde in the mitochondrion. glutamate-5-semialdehyde dehydrogenase (m) (EC 1.2.1.41), encoded by Aldh18a1.
- l-argininium(1+) + glycine <=> ornithine + guanidinoacetate in the cytosol. glycine amidinotransferase (c) (EC 2.1.4.1), encoded by Gatm.
- s-adenosyl-l-methionine + guanidinoacetate <=> H+ + s-adenosyl-l-homocysteine + creatine cytosol in the cytosol. guanidinoacetate N-methyltransferase (c) (EC 2.1.1.2), encoded by Gamt.
- atp c10h12n5o13p3 + creatine cytosol <=> H+ + adp c10h12n5o10p2 + phosphocreatine in the cytosol. ATP Creatine kinase (c) (EC 2.7.3.2), encoded by Ckb or Ckm or LOC118237687.
- creatine cytosol [cytosol] => creatine cytosol [mitochondrion]. Creatine transport to/from mitochondria via diffusion, no gene assigned.
- atp c10h12n5o13p3 + creatine cytosol <=> H+ + adp c10h12n5o10p2 + phosphocreatine in the mitochondrion. ATP Creatine kinase (EC 2.7.3.2), encoded by Ckmt2 or Ckmt1b.
- phosphocreatine [mitochondrion] => phosphocreatine [cytosol]. Phosphocreatine transport to/from mitochondria via diffusion, no gene assigned.
- H+ + ornithine => co2 + putrescine in the cytosol. Ornithine Decarboxylase (EC 4.1.1.17), encoded by Odc1.
- s-adenosylmethioninamine + putrescine <=> H+ + 5-methylthioadenosine + spermidine in the cytosol. GapFill-R01920 (EC 2.5.1.16), encoded by Srm.
- NAD+ + spermidine <=> H+ + NADH + dehydrospermidine in the cytosol. RE1897 (EC 2.5.1.46), encoded by Dhps.
- dehydrospermidine <=> 1 3 diaminopropane c3h12n2 + 1-pyrrolinium in the cytosol. dehydrospermidine:N-4-aminobutylidenetransferase, encoded by Dhps.
- spermidine + l-lysinium(1+) <=> 1 3 diaminopropane c3h12n2 + deoxyhypusine in the cytosol. RE1899, no gene assigned.
- 4-aminobutanal <=> h2o + 1-pyrrolinium in the cytosol. 4-Aminobutanal dehydratase (EC 2.6.1.82), no gene assigned.
- s-adenosylmethioninamine + spermidine => H+ + spermine c10h30n4 + 5-methylthioadenosine in the cytosol. spermine synthase (EC 2.5.1.16, 2.5.1.22), encoded by Sms or LOC100769680 or LOC100765797 or LOC100769528.
- h2o + co2 <=> H+ + bicarbonate in the cytosol. HCO3 equilibration reaction (EC 4.2.1.1), encoded by Ca2 or Ca3 or Ca1 or Ca13 or Ca4 or Ca7 or Ca12 or Ca14.
- h2o + co2 <=> H+ + bicarbonate in the mitochondrion. HCO3 equilibration reaction, mitochondrial (EC 4.2.1.1), encoded by Ca5a or Ca5b.
- 2 H+ + NADH + 1-pyrroline-5-carboxylate => NAD+ + l-proline in the cytosol. pyrroline-5-carboxylate reductase (EC 1.5.1.2, 1.5.99.8), encoded by Pycr2 or Pycr3.
- FAD + sarcosine c3h7no2 + 5,6,7,8-tetrahydrofolate => glycine + FADH2 + 5,10-methylenetetrahydrofolate in the mitochondrion. Sarcosine dehydrogenase (m), encoded by Sardh.
- l-glutamine + pyruvate => l-alanine + 2-oxoglutaramate in the cytosol. glutamine-pyruvate aminotransferase (EC 2.6.1.15), no gene assigned.
- pyruvate + l-glutamine => l-alanine + 2-oxoglutaramate in the mitochondrion. glutamine-pyruvate aminotransferase (mitochondrial) (EC 2.6.1.15), no gene assigned.
- h2o + 2-oxoglutaramate => ammonium + 2-oxoglutarate in the mitochondrion. 2-Oxoglutaramate amidohydrolase (mitochondrial) (EC 3.5.1.111, 3.5.1.3), encoded by Nit2.

Genes: Ckmt2, Ckmt1b, Ckb, Ckm, LOC118237687, Aldh18a1, Gamt, Gatm, Ca2, Ca3, Ca1, Ca13, Ca4, Ca7, Ca12, Ca14, Ca5a, Ca5b, Odc1, Pycr2, Pycr3, Dhps, Sardh, Srm, Sms, LOC100769680, LOC100765797, LOC100769528, Nit2